Heme synthesis in Salmonella enterica subsp enterica serovar Enteritidis str 642044 8 1
Subsystem of AGORA2 Salmonella enterica subsp enterica serovar Enteritidis str 642044 8 1, a genome-scale metabolic model of Salmonella enterica subsp enterica serovar Enteritidis str 642044 8 1, version 2.01. It holds 9 reactions and 11 genes.

- Fe2+ + Protoporphyrin -> 2 H+ + Protoheme in the cytosol. Ferrochelatase, Cytosol, encoded by SEEE4441_RS45035.
- Farnesyl diphosphate + H2O + Protoheme -> Heme O + Diphosphate in the cytosol. Heme O synthase (EC 2.5.1.-), encoded by SEEE4441_RS44795.
- L-Glutamate 1-semialdehyde <-> 5-Amino-4-oxopentanoate in the cytosol. glutamate-1-semialdehyde aminotransferase (EC 5.4.3.8), encoded by SEEE4441_RS28590.
- 2 5-Amino-4-oxopentanoate -> 2 H2O + H+ + Porphobilinogen in the cytosol. Porphobilinogen Synthase (EC 4.2.1.24), encoded by SEEE4441_RS44460.
- H2O + 4 Porphobilinogen -> Hydroxymethylbilane + 4 Ammonium in the cytosol. Hydroxymethylbilane Synthase (EC 2.5.1.61, 4.3.1.8), encoded by SEEE4441_RS25660.
- Hydroxymethylbilane -> H2O + Uroporphyrinogen III in the cytosol. Uroporphyrinogen-Iii Synthase (EC 4.2.1.75), encoded by (SEEE4441_RS25655 or WP_000025494.1) or (WP_001272703.1 or SEEE4441_RS44450).
- 4 H+ + Uroporphyrinogen III -> 4 CO2 + Coproporphyrinogen III in the cytosol. Uroporphyrinogen Decarboxylase (Uroporphyrinogen Iii) (EC 4.1.1.37), encoded by SEEE4441_RS46290.
- Coproporphyrinogen III + 2 H+ + O2 -> 2 CO2 + 2 H2O + Protoporphyrinogen IX in the cytosol. Coproporphyrinogen Oxidase (O2 Required) (EC 1.3.3.3), encoded by SEEE4441_RS37350.
- UroporphyrinogenI + 4 H+ -> 4 CO2 + Coproporphyrinogen I in the cytosol. uroporphyrinogen decarboxylase (uroporphyrinogen I) (EC 4.1.1.37), encoded by SEEE4441_RS46290.